Pathway: Metabolic pathways - Rhizobium tropici (part 4 of 10)
KEGG pathway rtr01100
Organism: Rhizobium tropici (Prokaryotes > Bacteria > Alphaproteobacteria > Rhizobium)
Projected from a reference pathway through KEGG orthologs, so not all of it need apply to this organism.

Proline degradation, proline => glutamate (module M00970, complete in this genome)
(1) L-Proline <=> (S)-1-Pyrroline-5-carboxylate. L-Proline + Quinone <=> (S)-1-Pyrroline-5-carboxylate + Hydroquinone (R01253, EC 1.5.5.2). Catalysed by RHH-type transcriptional regulator, proline utilization regulon repressor / proline dehydrogenase / delta 1-pyrroline-5-carboxylate dehydrogenase: putA (RTCIAT899_PC03390).
(2) (S)-1-Pyrroline-5-carboxylate <=> L-Glutamate 5-semialdehyde. L-Glutamate 5-semialdehyde <=> (S)-1-Pyrroline-5-carboxylate + H2O (R03314). Non-enzymatic.
(3) L-Glutamate 5-semialdehyde <=> L-Glutamate. L-Glutamate 5-semialdehyde + NADP+ + H2O <=> L-Glutamate + NADPH + H+ (R13148, EC 1.2.1.88). Catalysed by RHH-type transcriptional regulator, proline utilization regulon repressor / proline dehydrogenase / delta 1-pyrroline-5-carboxylate dehydrogenase: putA.

UDP-Galf biosynthesis, UDP-Glc => UDP-Galf (module M01004, complete in this genome)
(1) UDP-glucose <=> UDP-alpha-D-galactose (R00291, EC 5.1.3.2). Catalysed by UDP-glucose 4-epimerase: RTCIAT899_CH03090, RTCIAT899_CH08970, galE (RTCIAT899_CH18200), RTCIAT899_CH18270.
(2) UDP-alpha-D-galactose <=> UDP-alpha-D-galactofuranose (R00505, EC 5.4.99.9). Catalysed by UDP-galactopyranose mutase: glf (RTCIAT899_CH10665).

beta-Oxidation (module M00087, partly present)
(1) Palmitoyl-CoA <=> trans-Hexadec-2-enoyl-CoA. Palmitoyl-CoA + FAD <=> trans-Hexadec-2-enoyl-CoA + FADH2 (R01279, EC 1.3.8.7). Catalysed by acyl-CoA dehydrogenase: RTCIAT899_CH14275, RTCIAT899_CH17835, RTCIAT899_PC04730.
(2) trans-Hexadec-2-enoyl-CoA <=> (S)-3-Hydroxyhexadecanoyl-CoA. (S)-3-Hydroxyhexadecanoyl-CoA <=> trans-Hexadec-2-enoyl-CoA + H2O (R04738, EC 4.2.1.17). Catalysed by enoyl-CoA hydratase: RTCIAT899_CH02205; 3-hydroxyacyl-CoA dehydrogenase / enoyl-CoA hydratase / 3-hydroxybutyryl-CoA epimerase: RTCIAT899_CH03060.
(3) (S)-3-Hydroxyhexadecanoyl-CoA <=> 3-Oxopalmitoyl-CoA. (S)-3-Hydroxyhexadecanoyl-CoA + NAD+ <=> 3-Oxopalmitoyl-CoA + NADH + H+ (R04737, EC 1.1.1.35). Catalysed by 3-hydroxyacyl-CoA dehydrogenase / enoyl-CoA hydratase / 3-hydroxybutyryl-CoA epimerase: RTCIAT899_CH03060; 3-hydroxyacyl-CoA dehydrogenase: RTCIAT899_CH14295.
(4) 3-Oxopalmitoyl-CoA <=> Tetradecanoyl-CoA + Acetyl-CoA. Reaction R03991. No gene is listed for this step.
(5) Tetradecanoyl-CoA <=> trans-Tetradec-2-enoyl-CoA. Tetradecanoyl-CoA + FAD <=> trans-Tetradec-2-enoyl-CoA + FADH2 (R03990, EC 1.3.8.7). Catalysed by acyl-CoA dehydrogenase: RTCIAT899_CH14275, RTCIAT899_CH17835, RTCIAT899_PC04730.
(6) trans-Tetradec-2-enoyl-CoA <=> (S)-3-Hydroxytetradecanoyl-CoA. (S)-3-Hydroxytetradecanoyl-CoA <=> trans-Tetradec-2-enoyl-CoA + H2O (R04740, EC 4.2.1.17). Catalysed by enoyl-CoA hydratase: RTCIAT899_CH02205; 3-hydroxyacyl-CoA dehydrogenase / enoyl-CoA hydratase / 3-hydroxybutyryl-CoA epimerase: RTCIAT899_CH03060.
(7) (S)-3-Hydroxytetradecanoyl-CoA <=> 3-Oxotetradecanoyl-CoA. (S)-3-Hydroxytetradecanoyl-CoA + NAD+ <=> 3-Oxotetradecanoyl-CoA + NADH (R04739, EC 1.1.1.35). Catalysed by 3-hydroxyacyl-CoA dehydrogenase / enoyl-CoA hydratase / 3-hydroxybutyryl-CoA epimerase: RTCIAT899_CH03060; 3-hydroxyacyl-CoA dehydrogenase: RTCIAT899_CH14295.
(8) 3-Oxotetradecanoyl-CoA <=> Lauroyl-CoA + Acetyl-CoA. Reaction R03858. No gene is listed for this step.
(9) Lauroyl-CoA <=> 2-trans-Dodecenoyl-CoA. Lauroyl-CoA + FAD <=> 2-trans-Dodecenoyl-CoA + FADH2 (R03857, EC 1.3.8.7). Catalysed by acyl-CoA dehydrogenase: RTCIAT899_CH14275, RTCIAT899_CH17835, RTCIAT899_PC04730.
(10) 2-trans-Dodecenoyl-CoA <=> (S)-3-Hydroxydodecanoyl-CoA. (S)-3-Hydroxydodecanoyl-CoA <=> 2-trans-Dodecenoyl-CoA + H2O (R04170, EC 4.2.1.17). Catalysed by enoyl-CoA hydratase: RTCIAT899_CH02205; 3-hydroxyacyl-CoA dehydrogenase / enoyl-CoA hydratase / 3-hydroxybutyryl-CoA epimerase: RTCIAT899_CH03060.
(11) (S)-3-Hydroxydodecanoyl-CoA <=> 3-Oxododecanoyl-CoA. (S)-3-Hydroxydodecanoyl-CoA + NAD+ <=> 3-Oxododecanoyl-CoA + NADH + H+ (R04741, EC 1.1.1.35). Catalysed by 3-hydroxyacyl-CoA dehydrogenase / enoyl-CoA hydratase / 3-hydroxybutyryl-CoA epimerase: RTCIAT899_CH03060; 3-hydroxyacyl-CoA dehydrogenase: RTCIAT899_CH14295.
(12) 3-Oxododecanoyl-CoA <=> Decanoyl-CoA + Acetyl-CoA. Reaction R04742. No gene is listed for this step.
(13) Decanoyl-CoA <=> trans-Dec-2-enoyl-CoA. Decanoyl-CoA + FAD <=> trans-Dec-2-enoyl-CoA + FADH2 (R04754, EC 1.3.8.7). Catalysed by acyl-CoA dehydrogenase: RTCIAT899_CH14275, RTCIAT899_CH17835, RTCIAT899_PC04730.
(14) trans-Dec-2-enoyl-CoA <=> (S)-Hydroxydecanoyl-CoA. (S)-Hydroxydecanoyl-CoA <=> trans-Dec-2-enoyl-CoA + H2O (R04744, EC 4.2.1.17). Catalysed by enoyl-CoA hydratase: RTCIAT899_CH02205; 3-hydroxyacyl-CoA dehydrogenase / enoyl-CoA hydratase / 3-hydroxybutyryl-CoA epimerase: RTCIAT899_CH03060.
(15) (S)-Hydroxydecanoyl-CoA <=> 3-Oxodecanoyl-CoA. (S)-Hydroxydecanoyl-CoA + NAD+ <=> 3-Oxodecanoyl-CoA + NADH + H+ (R04743, EC 1.1.1.35). Catalysed by 3-hydroxyacyl-CoA dehydrogenase: RTCIAT899_CH14295.
(16) 3-Oxodecanoyl-CoA <=> Octanoyl-CoA + Acetyl-CoA. Reaction R03778. No gene is listed for this step.
(17) Octanoyl-CoA <=> trans-Oct-2-enoyl-CoA. Octanoyl-CoA + FAD <=> trans-Oct-2-enoyl-CoA + FADH2 (R03777, EC 1.3.8.7). Catalysed by acyl-CoA dehydrogenase: RTCIAT899_CH14275, RTCIAT899_CH17835, RTCIAT899_PC04730.
(18) trans-Oct-2-enoyl-CoA <=> (S)-3-Hydroxyoctanoyl-CoA. (S)-3-Hydroxyoctanoyl-CoA <=> trans-Oct-2-enoyl-CoA + H2O (R04746, EC 4.2.1.17). Catalysed by enoyl-CoA hydratase: RTCIAT899_CH02205; 3-hydroxyacyl-CoA dehydrogenase / enoyl-CoA hydratase / 3-hydroxybutyryl-CoA epimerase: RTCIAT899_CH03060.
(19) (S)-3-Hydroxyoctanoyl-CoA <=> 3-Oxooctanoyl-CoA. (S)-3-Hydroxyoctanoyl-CoA + NAD+ <=> 3-Oxooctanoyl-CoA + NADH + H+ (R04745, EC 1.1.1.35). Catalysed by 3-hydroxyacyl-CoA dehydrogenase / enoyl-CoA hydratase / 3-hydroxybutyryl-CoA epimerase: RTCIAT899_CH03060; 3-hydroxyacyl-CoA dehydrogenase: RTCIAT899_CH14295.
(20) 3-Oxooctanoyl-CoA <=> Hexanoyl-CoA + Acetyl-CoA. Reaction R04747. No gene is listed for this step.
(21) Hexanoyl-CoA <=> trans-Hex-2-enoyl-CoA. Hexanoyl-CoA + FAD <=> trans-Hex-2-enoyl-CoA + FADH2 (R04751, EC 1.3.8.7). Catalysed by acyl-CoA dehydrogenase: RTCIAT899_CH14275, RTCIAT899_CH17835, RTCIAT899_PC04730.
(22) trans-Hex-2-enoyl-CoA <=> (S)-Hydroxyhexanoyl-CoA. (S)-Hydroxyhexanoyl-CoA <=> trans-Hex-2-enoyl-CoA + H2O (R04749, EC 4.2.1.17). Catalysed by enoyl-CoA hydratase: RTCIAT899_CH02205; 3-hydroxyacyl-CoA dehydrogenase / enoyl-CoA hydratase / 3-hydroxybutyryl-CoA epimerase: RTCIAT899_CH03060.
(23) (S)-Hydroxyhexanoyl-CoA <=> 3-Oxohexanoyl-CoA. (S)-Hydroxyhexanoyl-CoA + NAD+ <=> 3-Oxohexanoyl-CoA + NADH + H+ (R04748, EC 1.1.1.35). Catalysed by 3-hydroxyacyl-CoA dehydrogenase / enoyl-CoA hydratase / 3-hydroxybutyryl-CoA epimerase: RTCIAT899_CH03060; 3-hydroxyacyl-CoA dehydrogenase: RTCIAT899_CH14295.
(24) 3-Oxohexanoyl-CoA <=> Butanoyl-CoA + Acetyl-CoA. Acetyl-CoA + Butanoyl-CoA <=> CoA + 3-Oxohexanoyl-CoA (R01177, EC 2.3.1.9). Catalysed by acetyl-CoA C-acetyltransferase: RTCIAT899_CH03055, RTCIAT899_CH17580, RTCIAT899_CH18015, RTCIAT899_PB01930.
(25) Butanoyl-CoA <=> Crotonoyl-CoA. Butanoyl-CoA + FAD <=> FADH2 + Crotonoyl-CoA (R01175, EC 1.3.8.7). Catalysed by acyl-CoA dehydrogenase: RTCIAT899_CH14275, RTCIAT899_CH17835, RTCIAT899_PC04730.
(26) Crotonoyl-CoA <=> (S)-3-Hydroxybutanoyl-CoA. (S)-3-Hydroxybutanoyl-CoA <=> Crotonoyl-CoA + H2O (R03026, EC 4.2.1.17). Catalysed by enoyl-CoA hydratase: RTCIAT899_CH02205; 3-hydroxyacyl-CoA dehydrogenase / enoyl-CoA hydratase / 3-hydroxybutyryl-CoA epimerase: RTCIAT899_CH03060.
(27) (S)-3-Hydroxybutanoyl-CoA <=> Acetoacetyl-CoA. (S)-3-Hydroxybutanoyl-CoA + NAD+ <=> Acetoacetyl-CoA + NADH + H+ (R01975, EC 1.1.1.35). Catalysed by 3-hydroxyacyl-CoA dehydrogenase / enoyl-CoA hydratase / 3-hydroxybutyryl-CoA epimerase: RTCIAT899_CH03060; 3-hydroxyacyl-CoA dehydrogenase: RTCIAT899_CH14295.
(28) Acetoacetyl-CoA <=> Acetyl-CoA. 2 Acetyl-CoA <=> CoA + Acetoacetyl-CoA (R00238, EC 2.3.1.9). Catalysed by acetyl-CoA C-acetyltransferase: RTCIAT899_CH03055, RTCIAT899_CH17580, RTCIAT899_CH18015, RTCIAT899_PB01930.

Cobalamin biosynthesis, anaerobic, uroporphyrinogen III => sirohydrochlorin => cobyrinate a,c-diamide (module M00924, partly present)
(1) Uroporphyrinogen III <=> Precorrin 2. Reaction R03194 (RTCIAT899_CH08710, cobA), as in step 1 of module M00925.
(2) Precorrin 2 <=> Sirohydrochlorin. Precorrin 2 + NAD+ <=> Sirohydrochlorin + NADH + H+ (R03947, EC 1.3.1.76). Catalysed by uroporphyrin-III C-methyltransferase / precorrin-2 dehydrogenase / sirohydrochlorin ferrochelatase: RTCIAT899_CH08710.
(3) Sirohydrochlorin <=> Cobalt-sirohydrochlorin. Reaction R05807. No gene is listed for this step.
(4) Cobalt-sirohydrochlorin <=> Cobalt-factor III. Cobalt-sirohydrochlorin + S-Adenosyl-L-methionine <=> Cobalt-factor III + S-Adenosyl-L-homocysteine (R05808, EC 2.1.1.151). Catalysed by precorrin-2/cobalt-factor-2 C20-methyltransferase: cobI.
(5) Cobalt-factor III <=> Cobalt-precorrin 4. S-Adenosyl-L-methionine + Cobalt-factor III + Reduced acceptor <=> S-Adenosyl-L-homocysteine + Cobalt-precorrin 4 + Acceptor (R11580, EC 2.1.1.272). Catalysed by precorrin-3B C17-methyltransferase / cobalt-factor III methyltransferase: cobJ.
(6) Cobalt-precorrin 4 <=> Cobalt-precorrin 5A. Cobalt-precorrin 4 + S-Adenosyl-L-methionine <=> Cobalt-precorrin 5A + S-Adenosyl-L-homocysteine (R05810, EC 2.1.1.271). Catalysed by precorrin-4/cobalt-precorrin-4 C11-methyltransferase: cobM.
(7) Cobalt-precorrin 5A <=> Cobalt-precorrin 5B. Cobalt-precorrin 5A + H2O <=> Cobalt-precorrin 5B + Acetaldehyde (R07772, EC 3.7.1.12). Catalysed by cobalt-precorrin 5A hydrolase: RTCIAT899_CH10580.
(8) Cobalt-precorrin 5B <=> Cobalt-precorrin 6. Reaction R07773. No gene is listed for this step.
(9) Cobalt-precorrin 6 <=> Cobalt-dihydro-precorrin 6. Cobalt-precorrin 6 + NADH + H+ <=> Cobalt-dihydro-precorrin 6 + NAD+ (R05812, EC 1.3.1.106). Catalysed by precorrin-6A/cobalt-precorrin-6A reductase: cobK.
(10) Cobalt-dihydro-precorrin 6 <=> Cobalt-precorrin 7. Cobalt-dihydro-precorrin 6 + S-Adenosyl-L-methionine <=> Cobalt-precorrin 7 + S-Adenosyl-L-homocysteine + CO2 (R07774, EC 2.1.1.196). Catalysed by precorrin-6B C5,15-methyltransferase / cobalt-precorrin-6B C5,C15-methyltransferase: cobL.
(11) Cobalt-precorrin 7 <=> Cobalt-precorrin 8. Cobalt-precorrin 7 + S-Adenosyl-L-methionine <=> Cobalt-precorrin 8 + S-Adenosyl-L-homocysteine (R07775, EC 2.1.1.289). Catalysed by precorrin-6B C5,15-methyltransferase / cobalt-precorrin-6B C5,C15-methyltransferase: cobL.
(12) Cobalt-precorrin 8 <=> Cobyrinate (R05814, EC 5.4.99.60). Catalysed by precorrin-8X/cobalt-precorrin-8 methylmutase: cobH.
(13) Cobyrinate <=> Cob(II)yrinate a,c diamide. Cobyrinate + 2 L-Glutamine + 2 ATP + 2 H2O <=> Cob(II)yrinate a,c diamide + 2 L-Glutamate + 2 ADP + 2 Orthophosphate (R05815, EC 6.3.5.11). Catalysed by cobyrinic acid a,c-diamide synthase: cobB.

Reductive pentose phosphate cycle (Calvin cycle) (module M00165, partly present)
(1) CO2 + D-Ribulose 1,5-bisphosphate <=> 3-Phospho-D-glycerate. Reaction R00024. No gene is listed for this step.
(2) 3-Phospho-D-glycerate <=> 3-Phospho-D-glyceroyl phosphate. Reaction R01512 (pgk), as in step 3 of module M00002.
(3) 3-Phospho-D-glyceroyl phosphate <=> D-Glyceraldehyde 3-phosphate. Reaction R01061 (gap), as in step 2 of module M00002.
(4) D-Glyceraldehyde 3-phosphate <=> Glycerone phosphate. Reaction R01015 (tpiA1, tpiA3), as in step 1 of module M00002.
(5) D-Glyceraldehyde 3-phosphate + Glycerone phosphate <=> D-Fructose 1,6-bisphosphate. D-Fructose 1,6-bisphosphate <=> Glycerone phosphate + D-Glyceraldehyde 3-phosphate (R01068, EC 4.1.2.13). Catalysed by fructose-bisphosphate aldolase, class I: RTCIAT899_PC02930.
(6) D-Fructose 1,6-bisphosphate <=> D-Fructose 6-phosphate. Reaction R00762. No gene is listed for this step.
(7) D-Fructose 6-phosphate + D-Glyceraldehyde 3-phosphate <=> D-Erythrose 4-phosphate + D-Xylulose 5-phosphate. Reaction R01067 (tkt, RTCIAT899_PC06420, RTCIAT899_PC06425), as in step 8 of module M00004.
(8) D-Erythrose 4-phosphate + Glycerone phosphate <=> Sedoheptulose 1,7-bisphosphate. Sedoheptulose 1,7-bisphosphate <=> Glycerone phosphate + D-Erythrose 4-phosphate (R01829, EC 4.1.2.13). Catalysed by fructose-bisphosphate aldolase, class I: RTCIAT899_PC02930.
(9) From the product of step 7: D-Erythrose 4-phosphate + D-Fructose 6-phosphate <=> Sedoheptulose 7-phosphate + D-Glyceraldehyde 3-phosphate. Reaction R08575 (tal), as in step 7 of module M00004.
(10) From the product of step 8: Sedoheptulose 1,7-bisphosphate <=> Sedoheptulose 7-phosphate. Reaction R01845. No gene is listed for this step.
(11) Sedoheptulose 7-phosphate + D-Glyceraldehyde 3-phosphate <=> D-Ribose 5-phosphate + D-Xylulose 5-phosphate. Reaction R01641 (tkt, RTCIAT899_PC06420, RTCIAT899_PC06425), as in step 6 of module M00004.
(12) D-Ribose 5-phosphate <=> D-Ribulose 5-phosphate. Reaction R01056 (rpiA), as in step 5 of module M00004.
(13) From the product of step 11: D-Xylulose 5-phosphate <=> D-Ribulose 5-phosphate. Reaction R01529 (rpe, RTCIAT899_PC01895), as in step 4 of module M00004.
(14) D-Ribulose 5-phosphate <=> D-Ribulose 1,5-bisphosphate. Reaction R01523. No gene is listed for this step.

KDO2-lipid A biosynthesis, Raetz pathway, LpxL-LpxM type (module M00060, partly present)
(1) UDP-N-acetyl-alpha-D-glucosamine <=> UDP-3-O-(3-hydroxytetradecanoyl)-N-acetylglucosamine. (3R)-3-Hydroxytetradecanoyl-[acyl-carrier protein] + UDP-N-acetyl-alpha-D-glucosamine <=> Acyl-carrier protein + UDP-3-O-(3-hydroxytetradecanoyl)-N-acetylglucosamine (R04567, EC 2.3.1.129). Catalysed by UDP-N-acetylglucosamine acyltransferase: lpxA (RTCIAT899_CH08540).
(2) UDP-3-O-(3-hydroxytetradecanoyl)-N-acetylglucosamine <=> UDP-3-O-(3-hydroxytetradecanoyl)-D-glucosamine. UDP-3-O-(3-hydroxytetradecanoyl)-N-acetylglucosamine + H2O <=> UDP-3-O-(3-hydroxytetradecanoyl)-D-glucosamine + Acetate (R04587, EC 3.5.1.108). Catalysed by UDP-3-O-[3-hydroxymyristoyl] N-acetylglucosamine deacetylase: lpxC (RTCIAT899_CH11315).
(3) UDP-3-O-(3-hydroxytetradecanoyl)-D-glucosamine <=> UDP-2,3-bis(3-hydroxytetradecanoyl)glucosamine. UDP-3-O-(3-hydroxytetradecanoyl)-D-glucosamine + (3R)-3-Hydroxytetradecanoyl-[acyl-carrier protein] <=> UDP-2,3-bis(3-hydroxytetradecanoyl)glucosamine + Acyl-carrier protein (R04550, EC 2.3.1.191). Catalysed by UDP-3-O-[3-hydroxymyristoyl] glucosamine N-acyltransferase: lpxD (RTCIAT899_CH08530).
(4) UDP-2,3-bis(3-hydroxytetradecanoyl)glucosamine <=> Lipid X. UDP-2,3-bis(3-hydroxytetradecanoyl)glucosamine + H2O <=> UMP + Lipid X (R04549, EC 3.6.1.54). Catalysed by UDP-2,3-diacylglucosamine hydrolase: RTCIAT899_CH08545.
(5) UDP-2,3-bis(3-hydroxytetradecanoyl)glucosamine + Lipid X <=> Lipid A disaccharide. UDP-2,3-bis(3-hydroxytetradecanoyl)glucosamine + Lipid X <=> UDP + Lipid A disaccharide (R04606, EC 2.4.1.182). Catalysed by lipid-A-disaccharide synthase: lpxB (RTCIAT899_CH08550).
(6) Lipid A disaccharide <=> 2,3,2'3'-Tetrakis(3-hydroxytetradecanoyl)-D-glucosaminyl-1,6-beta-D-glucosamine 1,4'-bisphosphate. ATP + Lipid A disaccharide <=> ADP + 2,3,2'3'-Tetrakis(3-hydroxytetradecanoyl)-D-glucosaminyl-1,6-beta-D-glucosamine 1,4'-bisphosphate (R04657, EC 2.7.1.130). Catalysed by tetraacyldisaccharide 4'-kinase: lpxK (RTCIAT899_CH04060).
(7) 2,3,2'3'-Tetrakis(3-hydroxytetradecanoyl)-D-glucosaminyl-1,6-beta-D-glucosamine 1,4'-bisphosphate <=> 3-Deoxy-D-manno-octulosonyl-lipid IV(A). 2,3,2'3'-Tetrakis(3-hydroxytetradecanoyl)-D-glucosaminyl-1,6-beta-D-glucosamine 1,4'-bisphosphate + CMP-3-deoxy-D-manno-octulosonate <=> 3-Deoxy-D-manno-octulosonyl-lipid IV(A) + CMP (R04658, EC 2.4.99.12). Catalysed by 3-deoxy-D-manno-octulosonic-acid transferase: RTCIAT899_CH04050.
(8) 3-Deoxy-D-manno-octulosonyl-lipid IV(A) <=> KDO2-lipid IVA. 3-Deoxy-D-manno-octulosonyl-lipid IV(A) + CMP-3-deoxy-D-manno-octulosonate <=> KDO2-lipid IVA + CMP (R05074, EC 2.4.99.13). Catalysed by 3-deoxy-D-manno-octulosonic-acid transferase: RTCIAT899_CH04050.
(9) KDO2-lipid IVA <=> Lauroyl-KDO2-lipid IV(A). Dodecanoyl-[acyl-carrier protein] + KDO2-lipid IVA <=> Lauroyl-KDO2-lipid IV(A) + Acyl-carrier protein (R05146, EC 2.3.1.241). Catalysed by Kdo2-lipid IVA lauroyltransferase/acyltransferase: lpxXL (RTCIAT899_CH10520), RTCIAT899_PC05625.
(10) Lauroyl-KDO2-lipid IV(A) <=> KDO2-lipid A. Reaction R05075. No gene is listed for this step.

Heme biosynthesis, plants and bacteria, glutamate => heme (module M00121, partly present)
(1) L-Glutamate <=> L-Glutamyl-tRNA(Glu). tRNA(Glu) + L-Glutamate + ATP <=> L-Glutamyl-tRNA(Glu) + Diphosphate + AMP (R05578, EC 6.1.1.17). Catalysed by glutamyl-tRNA synthetase: gltX (RTCIAT899_CH15620).
(2) L-Glutamyl-tRNA(Glu) <=> (S)-4-Amino-5-oxopentanoate. Reaction R04109. No gene is listed for this step.
(3) (S)-4-Amino-5-oxopentanoate <=> 5-Aminolevulinate. Reaction R02272. No gene is listed for this step.
(4) 5-Aminolevulinate <=> Porphobilinogen. 2 5-Aminolevulinate <=> Porphobilinogen + 2 H2O (R00036, EC 4.2.1.24). Catalysed by porphobilinogen synthase: hemB (RTCIAT899_CH06435).
(5) Porphobilinogen <=> Hydroxymethylbilane. 4 Porphobilinogen + H2O <=> Hydroxymethylbilane + 4 Ammonia (R00084, EC 2.5.1.61). Catalysed by hydroxymethylbilane synthase: hemC (RTCIAT899_CH16915).
(6) Hydroxymethylbilane <=> Uroporphyrinogen III. Hydroxymethylbilane <=> Uroporphyrinogen III + H2O (R03165, EC 4.2.1.75). Catalysed by uroporphyrinogen-III synthase: hemD (RTCIAT899_CH16920).
(7) Uroporphyrinogen III <=> Coproporphyrinogen III. Uroporphyrinogen III <=> Coproporphyrinogen III + 4 CO2 (R03197, EC 4.1.1.37). Catalysed by uroporphyrinogen decarboxylase: hemE (RTCIAT899_CH18725).
(8) Coproporphyrinogen III <=> Protoporphyrinogen IX. Coproporphyrinogen III + Oxygen <=> Protoporphyrinogen IX + 2 CO2 + 2 H2O (R03220, EC 1.3.3.3). Catalysed by coproporphyrinogen III oxidase: hemF (RTCIAT899_CH12795). Alternatively: Coproporphyrinogen III + 2 S-Adenosyl-L-methionine <=> Protoporphyrinogen IX + 2 CO2 + 2 L-Methionine + 2 5'-Deoxyadenosine (R06895, EC 1.3.98.3). Catalysed by oxygen-independent coproporphyrinogen III oxidase: RTCIAT899_PB01040, RTCIAT899_PB01140, hemN (RTCIAT899_PB01215).
(9) Protoporphyrinogen IX <=> Protoporphyrin. Protoporphyrinogen IX + 3 Acceptor <=> Protoporphyrin + 3 Reduced acceptor (R12605, EC 1.3.99.-). Catalysed by protoporphyrinogen IX oxidase: RTCIAT899_CH18720.
(10) Protoporphyrin <=> Heme. Protoporphyrin + Fe2+ <=> Heme + 2 H+ (R00310, EC 4.98.1.1). Catalysed by protoporphyrin/coproporphyrin ferrochelatase: hemH (RTCIAT899_CH15095).

Cobalamin biosynthesis, cobyrinate a,c-diamide => cobalamin (module M00122, partly present)
(1) Cob(II)yrinate a,c diamide <=> Adenosyl cobyrinate a,c diamide. 2 ATP + 2 Cob(II)yrinate a,c diamide + [Reduced NADPH---hemoprotein reductase] <=> 2 Triphosphate + 2 Adenosyl cobyrinate a,c diamide + [Oxidized NADPH---hemoprotein reductase] (R12184, EC 2.5.1.17). Catalysed by cob(I)alamin adenosyltransferase: RTCIAT899_CH16330; cob(I)alamin adenosyltransferase: cobO (RTCIAT899_CH10600).
(2) Adenosyl cobyrinate a,c diamide <=> Adenosyl cobyrinate hexaamide. Adenosyl cobyrinate a,c diamide + 4 L-Glutamine + 4 ATP + 4 H2O <=> Adenosyl cobyrinate hexaamide + 4 L-Glutamate + 4 Orthophosphate + 4 ADP (R05225, EC 6.3.5.10). Catalysed by adenosylcobyric acid synthase: cobQ (RTCIAT899_CH10635).
(3) Adenosyl cobyrinate hexaamide <=> Adenosyl cobinamide. ATP + Adenosyl cobyrinate hexaamide + (R)-1-Aminopropan-2-ol <=> ADP + Orthophosphate + Adenosyl cobinamide (R07302, EC 6.3.1.10). Catalysed by cobalamin biosynthesis protein CobC: RTCIAT899_CH10560; adenosylcobinamide-phosphate synthase: cobD (RTCIAT899_CH10555).
(4) Adenosyl cobinamide <=> Adenosyl cobinamide phosphate. Adenosyl cobinamide + ATP <=> Adenosyl cobinamide phosphate + ADP (R05221, EC 2.7.1.156). Catalysed by adenosylcobinamide kinase / adenosylcobinamide-phosphate guanylyltransferase: cobP (RTCIAT899_CH10625). Alternatively: Adenosyl cobinamide + GTP <=> Adenosyl cobinamide phosphate + GDP (R06558, EC 2.7.1.156). Catalysed by adenosylcobinamide kinase / adenosylcobinamide-phosphate guanylyltransferase: cobP.
Alternative to steps 3-4: Adenosyl cobyrinate hexaamide <=> Adenosyl cobinamide phosphate. Adenosyl cobyrinate hexaamide + D-1-Aminopropan-2-ol O-phosphate + ATP <=> Adenosyl cobinamide phosphate + ADP + Orthophosphate (R06529, EC 6.3.1.10). Catalysed by cobalamin biosynthesis protein CobC: RTCIAT899_CH10560; adenosylcobinamide-phosphate synthase: cobD.
(5) Adenosyl cobinamide phosphate <=> Adenosine-GDP-cobinamide. Adenosyl cobinamide phosphate + GTP <=> Adenosine-GDP-cobinamide + Diphosphate (R05222, EC 2.7.7.62). Catalysed by adenosylcobinamide kinase / adenosylcobinamide-phosphate guanylyltransferase: cobP.
(6) New starting compound: Dimethylbenzimidazole <=> N1-(5-Phospho-alpha-D-ribosyl)-5,6-dimethylbenzimidazole. Nicotinate D-ribonucleotide + Dimethylbenzimidazole <=> Nicotinate + N1-(5-Phospho-alpha-D-ribosyl)-5,6-dimethylbenzimidazole + H+ (R04148, EC 2.4.2.21). Catalysed by nicotinate-nucleotide--dimethylbenzimidazole phosphoribosyltransferase: cobT1 (RTCIAT899_CH10365).
(7) N1-(5-Phospho-alpha-D-ribosyl)-5,6-dimethylbenzimidazole <=> alpha-Ribazole. Reaction R04594. No gene is listed for this step.
(8) Adenosine-GDP-cobinamide + alpha-Ribazole <=> Cobamide coenzyme. Cobamide coenzyme + GMP <=> Adenosine-GDP-cobinamide + alpha-Ribazole (R05223, EC 2.7.8.26). Catalysed by adenosylcobinamide-GDP ribazoletransferase: cobS1 (RTCIAT899_CH10370).

Riboflavin biosynthesis, plants and bacteria, GTP => riboflavin/FMN/FAD (module M00125, partly present)
(1) GTP <=> 2,5-Diamino-6-(5-phospho-D-ribosylamino)pyrimidin-4(3H)-one. GTP + 4 H2O <=> Formate + 2,5-Diamino-6-(5-phospho-D-ribosylamino)pyrimidin-4(3H)-one + 2 Orthophosphate (R00425, EC 3.5.4.25). Catalysed by 3,4-dihydroxy 2-butanone 4-phosphate synthase / GTP cyclohydrolase II: RTCIAT899_CH04470.
(2) 2,5-Diamino-6-(5-phospho-D-ribosylamino)pyrimidin-4(3H)-one <=> 5-Amino-6-(5'-phosphoribosylamino)uracil. 2,5-Diamino-6-(5-phospho-D-ribosylamino)pyrimidin-4(3H)-one + H2O <=> 5-Amino-6-(5'-phosphoribosylamino)uracil + Ammonia (R03459, EC 3.5.4.26). Catalysed by diaminohydroxyphosphoribosylaminopyrimidine deaminase / 5-amino-6-(5-phosphoribosylamino)uracil reductase: ribD (RTCIAT899_CH06470).
(3) 5-Amino-6-(5'-phosphoribosylamino)uracil <=> 5-Amino-6-(5'-phospho-D-ribitylamino)uracil. 5-Amino-6-(5'-phospho-D-ribitylamino)uracil + NADP+ <=> 5-Amino-6-(5'-phosphoribosylamino)uracil + NADPH + H+ (R03458, EC 1.1.1.193). Catalysed by diaminohydroxyphosphoribosylaminopyrimidine deaminase / 5-amino-6-(5-phosphoribosylamino)uracil reductase: ribD.
(4) 5-Amino-6-(5'-phospho-D-ribitylamino)uracil <=> 5-Amino-6-(1-D-ribitylamino)uracil. Reaction R07280. No gene is listed for this step.
(5) New starting compound: D-Ribulose 5-phosphate <=> L-3,4-Dihydroxybutan-2-one 4-phosphate. D-Ribulose 5-phosphate <=> L-3,4-Dihydroxybutan-2-one 4-phosphate + Formate (R07281, EC 4.1.99.12). Catalysed by 3,4-dihydroxy 2-butanone 4-phosphate synthase: ribB2 (RTCIAT899_PA00745), ribB1 (RTCIAT899_PC06385); 3,4-dihydroxy 2-butanone 4-phosphate synthase / GTP cyclohydrolase II: RTCIAT899_CH04470.
(6) 5-Amino-6-(1-D-ribitylamino)uracil + L-3,4-Dihydroxybutan-2-one 4-phosphate <=> 6,7-Dimethyl-8-(D-ribityl)lumazine. 5-Amino-6-(1-D-ribitylamino)uracil + L-3,4-Dihydroxybutan-2-one 4-phosphate <=> 6,7-Dimethyl-8-(D-ribityl)lumazine + 2 H2O + Orthophosphate (R04457, EC 2.5.1.78). Catalysed by 6,7-dimethyl-8-ribityllumazine synthase: ribH (RTCIAT899_CH06495), RTCIAT899_CH11595.
(7) 6,7-Dimethyl-8-(D-ribityl)lumazine <=> Riboflavin. 2 6,7-Dimethyl-8-(D-ribityl)lumazine <=> Riboflavin + 5-Amino-6-(1-D-ribitylamino)uracil (R00066, EC 2.5.1.9). Catalysed by riboflavin synthase: ribE (RTCIAT899_CH06475).
(8) Riboflavin <=> FMN. ATP + Riboflavin <=> ADP + FMN (R00549, EC 2.7.1.26). Catalysed by riboflavin kinase / FMN adenylyltransferase: ribF (RTCIAT899_CH03975).
(9) FMN <=> FAD. ATP + FMN <=> Diphosphate + FAD (R00161, EC 2.7.7.2). Catalysed by riboflavin kinase / FMN adenylyltransferase: ribF.

Leucine degradation, leucine => acetoacetate + acetyl-CoA (module M00036, partly present)
(1) L-Leucine <=> 4-Methyl-2-oxopentanoate. L-Leucine + 2-Oxoglutarate <=> 4-Methyl-2-oxopentanoate + L-Glutamate (R01090, EC 2.6.1.42). Catalysed by branched-chain amino acid aminotransferase: RTCIAT899_CH05165, ilvE.
(2) 4-Methyl-2-oxopentanoate + Enzyme N6-(lipoyl)lysine => [Dihydrolipoyllysine-residue (2-methylpropanoyl)transferase] S-(3-methylbutanoyl)dihydrolipoyllysine. 4-Methyl-2-oxopentanoate + Thiamin diphosphate <=> 3-Methyl-1-hydroxybutyl-ThPP + CO2 (R07601, EC 1.2.4.4). Catalysed by 2-oxoisovalerate dehydrogenase E1 component: RTCIAT899_CH13570, RTCIAT899_PC02375. Then: 3-Methyl-1-hydroxybutyl-ThPP + Enzyme N6-(lipoyl)lysine <=> [Dihydrolipoyllysine-residue (2-methylpropanoyl)transferase] S-(3-methylbutanoyl)dihydrolipoyllysine + Thiamin diphosphate (R07602, EC 1.2.4.4). Catalysed by 2-oxoisovalerate dehydrogenase E1 component: RTCIAT899_CH13570, RTCIAT899_PC02375.
(3) [Dihydrolipoyllysine-residue (2-methylpropanoyl)transferase] S-(3-methylbutanoyl)dihydrolipoyllysine <=> 3-Methylbutanoyl-CoA + Enzyme N6-(dihydrolipoyl)lysine. Reaction R04097. No gene is listed for this step.
(4) Enzyme N6-(dihydrolipoyl)lysine <=> Enzyme N6-(lipoyl)lysine. Reaction R07618 (RTCIAT899_CH08615, RTCIAT899_CH16795), as in step 6 of module M00009.
(5) From the product of step 3: 3-Methylbutanoyl-CoA <=> 3-Methylcrotonyl-CoA. 3-Methylbutanoyl-CoA + FAD <=> 3-Methylcrotonyl-CoA + FADH2 (R04095, EC 1.3.8.4, 1.3.8.7). Catalysed by acyl-CoA dehydrogenase: RTCIAT899_CH14275, RTCIAT899_CH17835, RTCIAT899_PC04730; isovaleryl-CoA dehydrogenase: RTCIAT899_CH05040.
(6) 3-Methylcrotonyl-CoA <=> 3-Methylglutaconyl-CoA. ATP + 3-Methylcrotonyl-CoA + HCO3- <=> ADP + Orthophosphate + 3-Methylglutaconyl-CoA (R04138, EC 6.4.1.4). Catalysed by 3-methylcrotonyl-CoA carboxylase alpha subunit: RTCIAT899_CH05055; 3-methylcrotonyl-CoA carboxylase beta subunit: RTCIAT899_CH05045.
(7) 3-Methylglutaconyl-CoA <=> (S)-3-Hydroxy-3-methylglutaryl-CoA. (S)-3-Hydroxy-3-methylglutaryl-CoA <=> 3-Methylglutaconyl-CoA + H2O (R02085, EC 4.2.1.18). Catalysed by methylglutaconyl-CoA hydratase: RTCIAT899_CH05065.
(8) (S)-3-Hydroxy-3-methylglutaryl-CoA <=> Acetoacetate. (S)-3-Hydroxy-3-methylglutaryl-CoA <=> Acetyl-CoA + Acetoacetate (R01360, EC 4.1.3.4). Catalysed by hydroxymethylglutaryl-CoA lyase: RTCIAT899_CH05060.

Methionine biosynthesis, aspartate => homoserine => methionine (module M00017, partly present)
(1) L-Aspartate <=> 4-Phospho-L-aspartate. Reaction R00480 (RTCIAT899_CH16150), as in step 1 of module M00016.
(2) 4-Phospho-L-aspartate <=> L-Aspartate 4-semialdehyde. Reaction R02291 (asd), as in step 2 of module M00016.
(3) L-Aspartate 4-semialdehyde <=> L-Homoserine. Reaction R01773 (metM), as in step 3 of module M00018. Alternatively: Reaction R01775 (metM), as in step 3 of module M00018.
(4) L-Homoserine <=> O-Succinyl-L-homoserine. Succinyl-CoA + L-Homoserine <=> CoA + O-Succinyl-L-homoserine (R01777, EC 2.3.1.46). Catalysed by homoserine O-succinyltransferase/O-acetyltransferase: metA (RTCIAT899_CH17875).
(5) O-Succinyl-L-homoserine <=> L-Cystathionine. Reaction R03260. No gene is listed for this step.
(6) From the product of step 3: L-Homoserine <=> O-Phospho-L-homoserine. Reaction R01771 (thrB), as in step 4 of module M00018.
(7) O-Phospho-L-homoserine <=> L-Cystathionine. Reaction R13363. No gene is listed for this step.
(8) L-Cystathionine <=> L-Homocysteine. L-Cystathionine + H2O <=> L-Homocysteine + Ammonia + Pyruvate (R01286, EC 4.4.1.13). Catalysed by cysteine-S-conjugate beta-lyase: metC (RTCIAT899_CH08415); cysteine-S-conjugate beta-lyase: RTCIAT899_PB00790.
(9) L-Homocysteine <=> L-Methionine. 5-Methyltetrahydrofolate + L-Homocysteine <=> Tetrahydrofolate + L-Methionine (R00946, EC 2.1.1.13). Catalysed by 5-methyltetrahydrofolate--homocysteine methyltransferase: RTCIAT899_CH10660, RTCIAT899_CH10725, metH (RTCIAT899_CH11665).

C5 isoprenoid biosynthesis, non-mevalonate pathway (module M00096, partly present)
(1) D-Glyceraldehyde 3-phosphate + Pyruvate <=> 1-Deoxy-D-xylulose 5-phosphate. Pyruvate + D-Glyceraldehyde 3-phosphate <=> 1-Deoxy-D-xylulose 5-phosphate + CO2 (R05636, EC 2.2.1.7). Catalysed by 1-deoxy-D-xylulose-5-phosphate synthase: dxs (RTCIAT899_CH04415).
(2) 1-Deoxy-D-xylulose 5-phosphate <=> 2-C-Methyl-D-erythritol 4-phosphate. 2-C-Methyl-D-erythritol 4-phosphate + NADP+ <=> 1-Deoxy-D-xylulose 5-phosphate + NADPH + H+ (R05688, EC 1.1.1.267). Catalysed by 1-deoxy-D-xylulose-5-phosphate reductoisomerase: dxr (RTCIAT899_CH16575).
(3) 2-C-Methyl-D-erythritol 4-phosphate <=> 4-(Cytidine 5'-diphospho)-2-C-methyl-D-erythritol. 2-C-Methyl-D-erythritol 4-phosphate + CTP <=> 4-(Cytidine 5'-diphospho)-2-C-methyl-D-erythritol + Diphosphate (R05633, EC 2.7.7.60). Catalysed by 2-C-methyl-D-erythritol 4-phosphate cytidylyltransferase / 2-C-methyl-D-erythritol 2,4-cyclodiphosphate synthase: RTCIAT899_CH08655.
(4) 4-(Cytidine 5'-diphospho)-2-C-methyl-D-erythritol <=> 2-Phospho-4-(cytidine 5'-diphospho)-2-C-methyl-D-erythritol. 4-(Cytidine 5'-diphospho)-2-C-methyl-D-erythritol + ATP <=> 2-Phospho-4-(cytidine 5'-diphospho)-2-C-methyl-D-erythritol + ADP (R05634, EC 2.7.1.148). Catalysed by 4-diphosphocytidyl-2-C-methyl-D-erythritol kinase: ispE (RTCIAT899_CH04200).
